KBase model GCF_001499615.1: Lysine degradation
Organism: Acetobacter senegalensis
3 reactions and 5 genes.
The model file names no subsystems; reactions are grouped by the subsystem or pathway that their identifiers have in BiGG, VMH, KEGG or MetaCyc, so a group may be only a fragment of its pathway.

- 2-Oxo-6-aminocaproate -> H2O + H+ + delta1-Piperideine-2-carboxylate in the cytosol. 6-Amino-2-oxohexanoate cyclation, no gene assigned. KEGG R04175.
- L-Lysine <-> L-beta-Lysine in the cytosol. L-Lysine 2,3-aminomutase (EC 5.4.3.2), encoded by ASN_RS10355. KEGG R00461.
- NADH + H+ + Crotonyl-CoA -> NAD + Butyryl-CoA in the cytosol. Butanoyl-CoA:(acceptor) 2,3-oxidoreductase (EC 1.3.1.44, 1.3.8.1), encoded by ASN_RS15300 and ASN_RS15485 and ASN_RS15070 and ASN_RS08825. KEGG R01171.

Genes: ASN_RS10355, ASN_RS15300, ASN_RS15485, ASN_RS15070, ASN_RS08825